Phenylpropanoid biosynthesis in Glycine max
Subsystem of Glycine_max_SEED_model (dengxiao01/model_contorl), a genome-scale metabolic model of Glycine max. It holds 32 reactions and 38 genes.
The model file names no subsystems; reactions are grouped by the subsystem or pathway that their identifiers have in BiGG, VMH, KEGG or MetaCyc, so a group may be only a fragment of its pathway.

1. 4 Hydroxycinnamyl aldehyde NADP plus oxidoreductase CoA hydroxycinnamoylating, EC 1.2.1.44
   NADPH + H+ + 4-Coumaroyl-CoA <-> NADP + CoA + p-Coumaraldehyde  (cytosol_0)
   Genes: Glyma.08G218100.1 or Glyma.07G023700.1 or Glyma.15G003600.1 or Glyma.13G369800.1

2. 4-Coumaryl alcohol:NADP+ oxidoreductase, EC 1.1.1.195
   NADPH + H+ + p-Coumaraldehyde <-> NADP + p-Coumaryl alcohol  (cytosol_0)
   Genes: Glyma.16G096300.1 or Glyma.18G177000.1 or Glyma.08G145900.1 or Glyma.05G187700.1 or Glyma.15G059500.1 or Glyma.20G128600.1 or Glyma.08G275700.1 or Glyma.09G201200.1 or Glyma.01G021000.1 or Glyma.01G020900.1 or Glyma.10G262400.1

3. Caffeate CoA ligase AMP forming, EC 6.2.1.12
   ATP + CoA + Caffeate -> PPi + AMP + H+ + Caffeoyl-CoA  (cytosol_0)
   Genes: Glyma.17G064600.1 or Glyma.11G091600.1 or Glyma.17G064400.1 or Glyma.15G001700.1 or Glyma.17G064500.1 or Glyma.01G232400.1

4. Caffeoyl CoA quinate O 3 4 dihydroxycinnamoyltransferase, EC 2.3.1.133, 2.3.1.99, 3.1.2.-
   Quinate + Caffeoyl-CoA -> CoA + Chlorogenate  (cytosol_0)
   Genes: Glyma.15G002600.1 or Glyma.13G371000.1 or Glyma.07G021600.1

5. RXN-2621, EC 3.1.2.-
   Caffeoyl-CoA + Shikimate -> CoA + (3R,4R,5R)-5-{[(2E)-3-(3,4-dihydroxyphenyl)prop-2-enoyl]oxy}-3,4-dihydroxycyclohex-1-ene-1-carboxylate  (cytosol_0)
   Genes: Glyma.15G002600.1 or Glyma.13G371000.1 or Glyma.07G021600.1

6. trans-Cinnamate:CoA ligase (AMP-forming), EC 6.2.1.-, 6.2.1.12
   ATP + CoA + (E)-Cinnamate -> PPi + AMP + H+ + Cinnamoyl-CoA  (cytosol_0)
   Genes: unknown gene

7. 4-Coumaroyl-CoA:shikimate O-(hydroxycinnamoyl)transferase, EC 2.3.1.133
   4-Coumaroyl-CoA + Shikimate -> CoA + 4-Coumaroylshikimate  (cytosol_0)
   Genes: Glyma.15G002600.1 or Glyma.13G371000.1 or Glyma.07G021600.1

8. RXN-2581, EC 1.14.13.36
   NADPH + O2 + H+ + 4-Coumaroylshikimate -> H2O + NADP + (3R,4R,5R)-5-{[(2E)-3-(3,4-dihydroxyphenyl)prop-2-enoyl]oxy}-3,4-dihydroxycyclohex-1-ene-1-carboxylate  (cytosol_0)
   Genes: Glyma.03G122000.1 or Glyma.19G126000.1

9. coniferyl alcohol:NADP+ oxidoreductase, EC 1.1.1.194, 1.1.1.195
   NADP + Coniferol <-> NADPH + H+ + Ferulaldehyde  (cell_Wall_0)
   Genes: Glyma.16G096300.1 or Glyma.18G177000.1 or Glyma.08G145900.1 or Glyma.05G187700.1 or Glyma.15G059500.1 or Glyma.20G128600.1 or Glyma.08G275700.1 or Glyma.09G201200.1 or Glyma.01G021000.1 or Glyma.01G020900.1 or Glyma.10G262400.1

10. S Adenosyl L methionine 3 4 dihydroxy trans cinnamate 3 O methyltransferase, EC 2.1.1.68
   S-Adenosyl-L-methionine + Caffeate <-> S-Adenosyl-homocysteine + H+ + Ferulate  (cytosol_0)
   Genes: unknown gene

11. S Adenosyl L methionine 3 4 dihydroxy trans cinnamate 3 O methyltransferase, EC 2.1.1.68
   S-Adenosyl-L-methionine + 5-Hydroxyferulate <-> S-Adenosyl-homocysteine + H+ + Sinapate  (cytosol_0)
   Genes: unknown gene

12. S adenosyl L methionine 3 4 dihydroxy trans cinnamate 3 O methyltransferase, EC 2.1.1.68
   S-Adenosyl-L-methionine + 5-Hydroxyconiferaldehyde <-> S-Adenosyl-homocysteine + H+ + Sinapaldehyde  (cytosol_0)
   Genes: unknown gene

13. Sinapyl alcohol:NADP+ oxidoreductase, EC 1.1.1.195
   NADPH + H+ + Sinapaldehyde <-> NADP + Sinapyl alcohol  (cytosol_0)
   Genes: Glyma.16G096300.1 or Glyma.18G177000.1 or Glyma.08G145900.1 or Glyma.05G187700.1 or Glyma.15G059500.1 or Glyma.20G128600.1 or Glyma.08G275700.1 or Glyma.09G201200.1 or Glyma.01G021000.1 or Glyma.01G020900.1 or Glyma.10G262400.1

14. UDPglucose:coniferyl-alcohol 4'-beta-D-glucosyltransferase, EC 2.4.1.111
   UDP-glucose + Sinapyl alcohol <-> UDP + Syringin  (cytosol_0)
   Genes: unknown gene

15. sinapoyl aldehyde:NADP oxidoreductase, EC 1.2.1.68
   H2O + NADP + Sinapaldehyde <-> NADPH + 2 H+ + Sinapate  (cytosol_0)
   Genes: Glyma.08G039200.1 or Glyma.07G087400.1 or Glyma.05G231800.1 or Glyma.09G189500.1 or Glyma.08G039300.1 or Glyma.09G189200.1 or Glyma.09G189300.1 or Glyma.05G231900.1 or Glyma.07G087500.1

16. Ferulate:CoA ligase (AMP-forming), EC 6.2.1.12, 6.2.1.34
   ATP + CoA + Ferulate -> PPi + AMP + H+ + Feruloyl-CoA  (cytosol_0)
   Genes: Glyma.17G064600.1 or Glyma.11G091600.1 or Glyma.17G064400.1 or Glyma.15G001700.1 or Glyma.17G064500.1 or Glyma.01G232400.1

17. Coniferyl aldehyde NADP plus oxidoreductase CoA feruloylating, EC 1.2.1.44
   NADP + CoA + Ferulaldehyde <-> NADPH + H+ + Feruloyl-CoA  (cytosol_0)
   Genes: Glyma.08G218100.1 or Glyma.07G023700.1 or Glyma.15G003600.1 or Glyma.13G369800.1

18. rxn02554, EC 1.14.13.-
   NADPH + O2 + H+ + Ferulate -> H2O + NADP + 5-Hydroxyferulate  (cytosol_0)
   Genes: Glyma.11G074100.1 or Glyma.16G131200.1 or Glyma.01G169200.1

19. Coniferyl aldehyde:NAD oxidoreductase, EC 1.2.1.68
   H2O + NAD + Ferulaldehyde <-> NADH + 2 H+ + Ferulate  (cytosol_0)
   Genes: Glyma.08G039200.1 or Glyma.07G087400.1 or Glyma.05G231800.1 or Glyma.09G189500.1 or Glyma.08G039300.1 or Glyma.09G189200.1 or Glyma.09G189300.1 or Glyma.05G231900.1 or Glyma.07G087500.1

20. Coniferyl aldehyde:NADP oxidoreductase, EC 1.2.1.68
   H2O + NADP + Ferulaldehyde <-> NADPH + 2 H+ + Ferulate  (cytosol_0)
   Genes: Glyma.08G039200.1 or Glyma.07G087400.1 or Glyma.05G231800.1 or Glyma.09G189500.1 or Glyma.08G039300.1 or Glyma.09G189200.1 or Glyma.09G189300.1 or Glyma.05G231900.1 or Glyma.07G087500.1

21. rxn02554, EC 1.14.13.-
   NADPH + O2 + H+ + Ferulate -> H2O + NADP + 5-Hydroxyferulate  (endoplasmic_Reticulum_0)
   Genes: Glyma.11G074100.1 or Glyma.16G131200.1 or Glyma.01G169200.1

22. Sinapyl alcohol:NADP+ oxidoreductase, EC 1.1.1.195
   NADPH + H+ + Sinapaldehyde <-> NADP + Sinapyl alcohol  (cell_Wall_0)
   Genes: Glyma.16G096300.1 or Glyma.18G177000.1 or Glyma.08G145900.1 or Glyma.05G187700.1 or Glyma.15G059500.1 or Glyma.20G128600.1 or Glyma.08G275700.1 or Glyma.09G201200.1 or Glyma.01G021000.1 or Glyma.01G020900.1 or Glyma.10G262400.1

23. 4-Coumaryl alcohol:NADP+ oxidoreductase, EC 1.1.1.195
   NADPH + H+ + p-Coumaraldehyde <-> NADP + p-Coumaryl alcohol  (cell_Wall_0)
   Genes: Glyma.16G096300.1 or Glyma.18G177000.1 or Glyma.08G145900.1 or Glyma.05G187700.1 or Glyma.15G059500.1 or Glyma.20G128600.1 or Glyma.08G275700.1 or Glyma.09G201200.1 or Glyma.01G021000.1 or Glyma.01G020900.1 or Glyma.10G262400.1

24. trans 5 O 4 coumaroyl D quinate NADPH oxygen oxidoreductase 3 hydorxylating r0, EC 1.14.13.36
   NADPH + O2 + H+ + p-Coumaroyl quinic acid -> H2O + NADP + Chlorogenate  (endoplasmic_Reticulum_0)
   Genes: Glyma.03G122000.1 or Glyma.19G126000.1

25. rxn04426, EC 1.14.13.-
   NADPH + O2 + H+ + Ferulaldehyde -> H2O + NADP + 5-Hydroxyconiferaldehyde  (endoplasmic_Reticulum_0)
   Genes: Glyma.11G074100.1 or Glyma.16G131200.1 or Glyma.01G169200.1

26. p-coumaroyl-CoA:quinate hydroxycinnamoyltransferase, EC 2.3.1.133
   4-Coumaroyl-CoA + Quinate -> CoA + p-Coumaroyl quinic acid  (cytosol_0)
   Genes: Glyma.15G002600.1 or Glyma.13G371000.1 or Glyma.07G021600.1

27. trans 5 O 4 coumaroyl D quinate NADPH oxygen oxidoreductase 3 hydorxylating, EC 1.14.13.36
   NADPH + O2 + H+ + p-Coumaroyl quinic acid -> H2O + NADP + Chlorogenate  (cytosol_0)
   Genes: Glyma.03G122000.1 or Glyma.19G126000.1

28. RXN-2581, EC 1.14.13.36
   NADPH + O2 + H+ + 4-Coumaroylshikimate -> H2O + NADP + (3R,4R,5R)-5-{[(2E)-3-(3,4-dihydroxyphenyl)prop-2-enoyl]oxy}-3,4-dihydroxycyclohex-1-ene-1-carboxylate  (endoplasmic_Reticulum_0)
   Genes: Glyma.03G122000.1 or Glyma.19G126000.1

29. coniferyl alcohol:NADP+ oxidoreductase, EC 1.1.1.194, 1.1.1.195
   NADP + Coniferol <-> NADPH + H+ + Ferulaldehyde  (cytosol_0)
   Genes: Glyma.16G096300.1 or Glyma.18G177000.1 or Glyma.08G145900.1 or Glyma.05G187700.1 or Glyma.15G059500.1 or Glyma.20G128600.1 or Glyma.08G275700.1 or Glyma.09G201200.1 or Glyma.01G021000.1 or Glyma.01G020900.1 or Glyma.10G262400.1

30. rxn04426, EC 1.14.13.-
   NADPH + O2 + H+ + Ferulaldehyde -> H2O + NADP + 5-Hydroxyconiferaldehyde  (cytosol_0)
   Genes: Glyma.11G074100.1 or Glyma.16G131200.1 or Glyma.01G169200.1

31. UDPglucose:coniferyl-alcohol 4'-beta-D-glucosyltransferase, EC 2.4.1.111
   UDP-glucose + Coniferol <-> UDP + Coniferin  (cytosol_0)
   Genes: unknown gene

32. Coniferin beta D glucosidase, EC 3.2.1.126
   H2O + Coniferin -> beta-D-Glucose + Coniferol  (cytosol_0)
   Genes: unknown gene